One subsystem of AGORA2 Pseudomonas stutzeri DSM 4166, a genome-scale metabolic model of Pseudomonas stutzeri DSM 4166, version 2.01: 334 reactions (part 2 of 2).
Reactions are grouped by the subsystem they have in other AGORA2 strains.

- proton [extracellular] <-> proton [periplasm]. proton diffusion extracellular to periplasm, no gene assigned.
- L-isoleucine [extracellular] <-> L-isoleucine [periplasm]. L-isoleucine diffusion extracellular to periplasm, no gene assigned.
- ATP [cytoplasm] + Water [cytoplasm] + L-isoleucine [periplasm] -> ADP [cytoplasm] + proton [cytoplasm] + L-isoleucine [cytoplasm] + hydrogenphosphate [cytoplasm]. L-isoleucine transport via ABC system, periplasmatic, no gene assigned.
- proton [periplasm] + L-isoleucine [periplasm] <-> proton [cytoplasm] + L-isoleucine [cytoplasm]. L-isoleucine reversible transport via proton symport, periplasmatic, no gene assigned.
- L-isoleucine [periplasm] + Sodium [periplasm] -> L-isoleucine [cytoplasm] + Sodium [cytoplasm]. Transport of L-Isoleucine  via Sodium Symport, periplasmatic, no gene assigned.
- Isethionic acid [extracellular] <-> Isethionic acid [periplasm]. Isethionic acid diffusion extracellular to periplasm, no gene assigned.
- ATP [cytoplasm] + Water [cytoplasm] + Isethionic acid [periplasm] -> ADP [cytoplasm] + proton [cytoplasm] + Isethionic acid [cytoplasm] + hydrogenphosphate [cytoplasm]. isethionate transport via ABC system, periplasmatic, no gene assigned.
- D-lactate [extracellular] <-> D-lactate [periplasm]. D-lactate diffusion extracellular to periplasm, no gene assigned.
- proton [periplasm] + D-lactate [periplasm] <-> proton [cytoplasm] + D-lactate [cytoplasm]. D-Lactate Transport via Proton Symport, periplasmatic, no gene assigned.
- proton [cytoplasm] + D-lactate [periplasm] + L-malate [cytoplasm] + Sodium [periplasm] <-> proton [periplasm] + D-lactate [cytoplasm] + L-malate [periplasm] + Sodium [cytoplasm]. Na+ lactate / malate H+ antiporter, periplasmatic, no gene assigned.
- 2 proton [periplasm] + L-lactate [cytoplasm] + L-malate [periplasm] + Sodium [cytoplasm] <-> 2 proton [cytoplasm] + L-lactate [periplasm] + L-malate [cytoplasm] + Sodium [periplasm]. malate-H+/na1[c]-lactate antiporter, periplasmatic, no gene assigned.
- L-lactate [extracellular] <-> L-lactate [periplasm]. L-lactate diffusion extracellular to periplasm, no gene assigned.
- proton [periplasm] + L-lactate [periplasm] -> proton [cytoplasm] + L-lactate [cytoplasm]. L-lactate reversible transport via proton symport irreversible, periplasmatic, no gene assigned.
- L-lactate [periplasm] <-> L-lactate [cytoplasm]. L-lactate reversible transport reversible, periplasmatic, no gene assigned.
- L-malate [periplasm] + Sodium [periplasm] <-> L-malate [cytoplasm] + Sodium [cytoplasm]. na1[c]/malate symporter, periplasmatic, no gene assigned.
- L-malate [extracellular] <-> L-malate [periplasm]. (S)-malate(2-) diffusion extracellular to periplasm, no gene assigned.
- proton [periplasm] + L-malate [periplasm] -> proton [cytoplasm] + L-malate [cytoplasm]. L malate transport in via proton symport, periplasmatic, no gene assigned.
- L-cysteate(1-) [extracellular] <-> L-cysteate(1-) [periplasm]. L-cysteate(1-) diffusion extracellular to periplasm, no gene assigned.
- L-cysteate(1-) [periplasm] + ATP [cytoplasm] + Water [cytoplasm] -> L-cysteate(1-) [cytoplasm] + ADP [cytoplasm] + proton [cytoplasm] + hydrogenphosphate [cytoplasm]. L-cysteate transport via ABC system, periplasmatic, no gene assigned.
- L-leucine [extracellular] <-> L-leucine [periplasm]. L-leucine diffusion extracellular to periplasm, no gene assigned.
- ATP [cytoplasm] + Water [cytoplasm] + L-leucine [periplasm] -> ADP [cytoplasm] + proton [cytoplasm] + L-leucine [cytoplasm] + hydrogenphosphate [cytoplasm]. L-leucine transport via ABC system, periplasmatic, no gene assigned.
- proton [periplasm] + L-leucine [periplasm] <-> proton [cytoplasm] + L-leucine [cytoplasm]. L-leucine reversible transport via proton symport, periplasmatic, no gene assigned.
- L-leucine [periplasm] + Sodium [periplasm] -> L-leucine [cytoplasm] + Sodium [cytoplasm]. Transport of L-Leucine via Sodium Symport, periplasmatic, no gene assigned.
- L-lysine [extracellular] <-> L-lysine [periplasm]. L-lysine diffusion extracellular to periplasm, no gene assigned.
- proton [periplasm] + L-lysine [cytoplasm] <-> proton [cytoplasm] + L-lysine [periplasm]. L-lysine transport out via proton antiport reversible, periplasmatic, no gene assigned.
- Maltohexaose [extracellular] <-> Maltohexaose [periplasm]. Maltohexaose diffusion extracellular to periplasm, no gene assigned.
- ATP [cytoplasm] + Water [cytoplasm] + Maltohexaose [periplasm] -> ADP [cytoplasm] + proton [cytoplasm] + Maltohexaose [cytoplasm] + hydrogenphosphate [cytoplasm]. maltohexaose transport via ABC system, periplasmatic, no gene assigned.
- maltotriose [extracellular] <-> maltotriose [periplasm]. maltotriose diffusion extracellular to periplasm, no gene assigned.
- ATP [cytoplasm] + Water [cytoplasm] + maltotriose [periplasm] -> ADP [cytoplasm] + proton [cytoplasm] + maltotriose [cytoplasm] + hydrogenphosphate [cytoplasm]. Maltotriose transport via ABC system, periplasmatic (EC 3.6.3), no gene assigned.
- Maltose [extracellular] <-> Maltose [periplasm]. Maltose diffusion extracellular to periplasm, no gene assigned.
- ATP [cytoplasm] + Water [cytoplasm] + Maltose [periplasm] -> ADP [cytoplasm] + proton [cytoplasm] + Maltose [cytoplasm] + hydrogenphosphate [cytoplasm]. maltose transport via ABC system, periplasmatic (EC 3.6.3.19), no gene assigned.
- Maltose [periplasm] + Phosphoenolpyruvate [cytoplasm] -> Maltose 6-phosphate [cytoplasm] + Pyruvate [cytoplasm]. maltose transport via PEP:Pyr PTS, periplasmatic, no gene assigned.
- D-Mannose [extracellular] <-> D-Mannose [periplasm]. D-Mannose diffusion extracellular to periplasm, no gene assigned.
- D-Mannose [periplasm] + Phosphoenolpyruvate [cytoplasm] -> D-Mannose 6-phosphate [cytoplasm] + Pyruvate [cytoplasm]. D-mannose transport via PEP:Pyr PTS, periplasmatic, no gene assigned.
- D-Mannose [periplasm] + Sodium [periplasm] <-> D-Mannose [cytoplasm] + Sodium [cytoplasm]. D-Mannose Transport via Sodium Symport, periplasmatic, no gene assigned.
- methanol [extracellular] <-> methanol [periplasm]. methanol diffusion extracellular to periplasm, no gene assigned.
- methanol [periplasm] <-> methanol [cytoplasm]. Methanol Diffusion, periplasmatic, no gene assigned.
- L-methionyl-L-alanine [extracellular] <-> L-methionyl-L-alanine [periplasm]. L-methionyl-L-alanine diffusion extracellular to periplasm, no gene assigned.
- ATP [cytoplasm] + Water [cytoplasm] + L-methionyl-L-alanine [periplasm] -> ADP [cytoplasm] + proton [cytoplasm] + L-methionyl-L-alanine [cytoplasm] + hydrogenphosphate [cytoplasm]. L-methionyl-L-alanine transport via ABC system, periplasmatic, no gene assigned.
- L-methionine-R-sulfoxide [extracellular] <-> L-methionine-R-sulfoxide [periplasm]. L-methionine-R-sulfoxide diffusion extracellular to periplasm, no gene assigned.
- ATP [cytoplasm] + Water [cytoplasm] + L-methionine-R-sulfoxide [periplasm] -> ADP [cytoplasm] + proton [cytoplasm] + L-methionine-R-sulfoxide [cytoplasm] + hydrogenphosphate [cytoplasm]. L-methionine R-oxide transport via ABC system, periplasmatic, no gene assigned.
- L-Methionine Sulfoxide [extracellular] <-> L-Methionine Sulfoxide [periplasm]. L-Methionine Sulfoxide diffusion extracellular to periplasm, no gene assigned.
- ATP [cytoplasm] + Water [cytoplasm] + L-Methionine Sulfoxide [periplasm] -> ADP [cytoplasm] + proton [cytoplasm] + L-Methionine Sulfoxide [cytoplasm] + hydrogenphosphate [cytoplasm]. L-methionine S-oxide transport via ABC system, periplasmatic, no gene assigned.
- D-Methionine [extracellular] <-> D-Methionine [periplasm]. D-Methionine diffusion extracellular to periplasm, no gene assigned.
- ATP [cytoplasm] + Water [cytoplasm] + D-Methionine [periplasm] -> ADP [cytoplasm] + proton [cytoplasm] + D-Methionine [cytoplasm] + hydrogenphosphate [cytoplasm]. D-methionine transport via ABC system, periplasmatic, no gene assigned.
- L-methionine [extracellular] <-> L-methionine [periplasm]. L-methionine diffusion extracellular to periplasm, no gene assigned.
- ATP [cytoplasm] + Water [cytoplasm] + L-methionine [periplasm] -> ADP [cytoplasm] + proton [cytoplasm] + L-methionine [cytoplasm] + hydrogenphosphate [cytoplasm]. L-methionine transport via ABC system, periplasmatic, no gene assigned.
- magnesium [extracellular] <-> magnesium [periplasm]. magnesium diffusion extracellular to periplasm, no gene assigned.
- ATP [cytoplasm] + Water [cytoplasm] + magnesium [periplasm] -> ADP [cytoplasm] + proton [cytoplasm] + magnesium [cytoplasm] + hydrogenphosphate [cytoplasm]. magnesium transport via ABC system, periplasmatic, no gene assigned.
- magnesium [cytoplasm] <-> magnesium [periplasm]. magnesium transport in/out via permease (no H+), periplasmatic, no gene assigned.
- Menaquinone 8 [cytoplasm] <-> Menaquinone 8 [periplasm]. Menaquinone Secretion/ Uptake (Menaquinone 8), periplasmatic, no gene assigned.
- Menaquinone 8 [extracellular] <-> Menaquinone 8 [periplasm]. Menaquinone 8 diffusion extracellular to periplasm, no gene assigned.
- Mn2+ [extracellular] <-> Mn2+ [periplasm]. Mn2+ diffusion extracellular to periplasm, no gene assigned.
- proton [periplasm] + Mn2+ [periplasm] -> proton [cytoplasm] + Mn2+ [cytoplasm]. manganese transport in via proton symport, periplasmatic, no gene assigned.
- D-Mannitol [extracellular] <-> D-Mannitol [periplasm]. D-Mannitol diffusion extracellular to periplasm, no gene assigned.
- D-Mannitol [periplasm] + Phosphoenolpyruvate [cytoplasm] -> D-Mannitol 1-phosphate [cytoplasm] + Pyruvate [cytoplasm]. mannitol transport via PEP:Pyr PTS, periplasmatic, no gene assigned.
- 3-(n-Morpholino)Propanesulfonic Acid [extracellular] <-> 3-(n-Morpholino)Propanesulfonic Acid [periplasm]. 3-(n-Morpholino)Propanesulfonic Acid diffusion extracellular to periplasm, no gene assigned.
- ATP [cytoplasm] + Water [cytoplasm] + 3-(n-Morpholino)Propanesulfonic Acid [periplasm] -> ADP [cytoplasm] + proton [cytoplasm] + 3-(n-Morpholino)Propanesulfonic Acid [cytoplasm] + hydrogenphosphate [cytoplasm]. MOPS transport via ABC system, periplasmatic, no gene assigned.
- Menaquinone 7 [extracellular] <-> Menaquinone 7 [periplasm]. Menaquinone 7 diffusion extracellular to periplasm, no gene assigned.
- methanesulfonate [extracellular] <-> methanesulfonate [periplasm]. methanesulfonate diffusion extracellular to periplasm, no gene assigned.
- ATP [cytoplasm] + Water [cytoplasm] + methanesulfonate [periplasm] -> ADP [cytoplasm] + proton [cytoplasm] + methanesulfonate [cytoplasm] + hydrogenphosphate [cytoplasm]. methanesulfonate transport via ABC system (periplasm), periplasmatic, no gene assigned.
- Nitrous oxide [extracellular] <-> Nitrous oxide [periplasm]. Nitrous oxide diffusion extracellular to periplasm, no gene assigned.
- Nitrogen [extracellular] <-> Nitrogen [periplasm]. Nitrogen diffusion extracellular to periplasm, no gene assigned.
- Sodium [extracellular] <-> Sodium [periplasm]. Sodium diffusion extracellular to periplasm, no gene assigned.
- Nicotinate [extracellular] <-> Nicotinate [periplasm]. Nicotinate diffusion extracellular to periplasm, no gene assigned.
- proton [periplasm] + Sodium [cytoplasm] -> proton [cytoplasm] + Sodium [periplasm]. sodium transport out via proton antiport, periplasmatic, no gene assigned.
- Nicotinamide [extracellular] <-> Nicotinamide [periplasm]. Nicotinamide diffusion extracellular to periplasm, no gene assigned.
- Ammonium [periplasm] <-> Ammonium [cytoplasm]. Transport of Ammonium ion, periplasmatic, no gene assigned.
- Ammonium [extracellular] <-> Ammonium [periplasm]. Ammonium diffusion extracellular to periplasm, no gene assigned.
- NMN [extracellular] <-> NMN [periplasm]. NMN diffusion extracellular to periplasm, no gene assigned.
- NMN [periplasm] -> NMN [cytoplasm]. NMN permease, periplasmatic, no gene assigned.
- Nitrite [extracellular] <-> Nitrite [periplasm]. Nitrite diffusion extracellular to periplasm, no gene assigned.
- Nitrate [extracellular] <-> Nitrate [periplasm]. Nitrate diffusion extracellular to periplasm, no gene assigned.
- ATP [cytoplasm] + Water [cytoplasm] + Nitrate [periplasm] -> ADP [cytoplasm] + proton [cytoplasm] + Nitrate [cytoplasm] + hydrogenphosphate [cytoplasm]. nitrate transport via ABC system, periplasmatic (EC 3.6.3.26), no gene assigned.
- proton [periplasm] + Nitrate [periplasm] -> proton [cytoplasm] + Nitrate [cytoplasm]. nitrate transport in via proton symport, periplasmatic, no gene assigned.
- Nitrite [cytoplasm] + Nitrate [periplasm] -> Nitrite [periplasm] + Nitrate [cytoplasm]. nitrate transport in via nitrite antiport, periplasmatic, no gene assigned.
- Nitric oxide [extracellular] <-> Nitric oxide [periplasm]. Nitric oxide diffusion extracellular to periplasm, no gene assigned.
- O2 [extracellular] <-> O2 [periplasm]. O2 diffusion extracellular to periplasm, no gene assigned.
- O2 [periplasm] <-> O2 [cytoplasm]. O2 Transport (Diffusion), periplasmatic, no gene assigned.
- octadecanoate (n-C18:0) [extracellular] <-> octadecanoate (n-C18:0) [periplasm]. octadecanoate (n-C18:0) diffusion extracellular to periplasm, no gene assigned.
- proton [periplasm] + octadecanoate (n-C18:0) [periplasm] -> proton [cytoplasm] + octadecanoate (n-C18:0) [cytoplasm]. Octadecanoate transport via proton symport, periplasmatic, no gene assigned.
- oxalate(2-) [cytoplasm] -> oxalate(2-) [periplasm]. Oxalate secretion by diffusion, periplasmatic, no gene assigned.
- oxalate(2-) [extracellular] <-> oxalate(2-) [periplasm]. oxalate(2-) diffusion extracellular to periplasm, no gene assigned.
- Lead [extracellular] <-> Lead [periplasm]. Lead diffusion extracellular to periplasm, no gene assigned.
- ATP [cytoplasm] + Water [cytoplasm] + Lead [cytoplasm] -> ADP [cytoplasm] + proton [cytoplasm] + Lead [periplasm] + hydrogenphosphate [cytoplasm]. Lead (Pb+2) ABC transporter, periplasmatic, no gene assigned.
- Protoheme [extracellular] <-> Protoheme [periplasm]. Protoheme diffusion extracellular to periplasm, no gene assigned.
- ATP [cytoplasm] + Water [cytoplasm] + Protoheme [periplasm] -> ADP [cytoplasm] + proton [cytoplasm] + Protoheme [cytoplasm] + hydrogenphosphate [cytoplasm]. Heme transport via ABC system, periplasmatic, no gene assigned.
- L-phenylalanine [extracellular] <-> L-phenylalanine [periplasm]. L-phenylalanine diffusion extracellular to periplasm, no gene assigned.
- proton [periplasm] + L-phenylalanine [periplasm] <-> proton [cytoplasm] + L-phenylalanine [cytoplasm]. L-phenylalanine reversible transport via proton symport, periplasmatic, no gene assigned.
- Pimelate [extracellular] <-> Pimelate [periplasm]. Pimelate diffusion extracellular to periplasm, no gene assigned.
- Pimelate [periplasm] <-> Pimelate [cytoplasm]. pimelate transport via diffusion, reversible, periplasmatic, no gene assigned.
- ATP [cytoplasm] + Water [cytoplasm] + hydrogenphosphate [periplasm] -> ADP [cytoplasm] + proton [cytoplasm] + 2 hydrogenphosphate [cytoplasm]. phosphate transport via ABC system, periplasmatic, no gene assigned.
- proton [periplasm] + hydrogenphosphate [periplasm] -> proton [cytoplasm] + hydrogenphosphate [cytoplasm]. PIt6b irreversible, periplasmatic, no gene assigned.
- 3 Sodium [periplasm] + hydrogenphosphate [periplasm] -> 3 Sodium [cytoplasm] + hydrogenphosphate [cytoplasm]. PIt7ir, periplasmatic, no gene assigned.
- hydrogenphosphate [extracellular] <-> hydrogenphosphate [periplasm]. hydrogenphosphate diffusion extracellular to periplasm, no gene assigned.
- (R)-Pantothenate [extracellular] <-> (R)-Pantothenate [periplasm]. (R)-Pantothenate diffusion extracellular to periplasm, no gene assigned.
- Sodium [periplasm] + (R)-Pantothenate [periplasm] -> Sodium [cytoplasm] + (R)-Pantothenate [cytoplasm]. Pantothenate sodium symporter, periplasmatic, no gene assigned.
- Propionate [extracellular] <-> Propionate [periplasm]. propionate diffusion extracellular to periplasm, no gene assigned.
- proton [periplasm] + Propionate [periplasm] -> proton [cytoplasm] + Propionate [cytoplasm]. propionate transport in via proton symport irreversible, periplasmatic, no gene assigned.
- proton [cytoplasm] + Propionate [cytoplasm] <-> proton [periplasm] + Propionate [periplasm]. Propionate transport via proton symport reversible, periplasmatic, no gene assigned.
- proton [cytoplasm] + Diphosphate [cytoplasm] -> proton [periplasm] + Diphosphate [periplasm]. Diphosphate export via proton symport, periplasmatic, no gene assigned.
- Diphosphate [extracellular] <-> Diphosphate [periplasm]. Diphosphate diffusion extracellular to periplasm, no gene assigned.
- L-proline [extracellular] <-> L-proline [periplasm]. L-proline diffusion extracellular to periplasm, no gene assigned.
- proton [periplasm] + L-proline [periplasm] <-> proton [cytoplasm] + L-proline [cytoplasm]. L-Proline Reversible Transport via Proton Symport, periplasmatic, no gene assigned.
- Sodium [periplasm] + L-proline [periplasm] -> Sodium [cytoplasm] + L-proline [cytoplasm]. Na+/Proline-L Symporter, periplasmatic, no gene assigned.
- Putrescine [extracellular] <-> Putrescine [periplasm]. Putrescine diffusion extracellular to periplasm, no gene assigned.
- ATP [cytoplasm] + Water [cytoplasm] + Putrescine [periplasm] -> ADP [cytoplasm] + proton [cytoplasm] + hydrogenphosphate [cytoplasm] + Putrescine [cytoplasm]. Putrescine-ABC transport, periplasmatic (EC 3.6.3.31), no gene assigned.
- Putrescine [cytoplasm] -> Putrescine [periplasm]. putrescine excretion (cytosol to extracellular), periplasmatic, no gene assigned.
- Pyridoxamine [extracellular] <-> Pyridoxamine [periplasm]. Pyridoxamine diffusion extracellular to periplasm, no gene assigned.
- ATP [cytoplasm] + Water [cytoplasm] + Pyridoxamine [periplasm] -> ADP [cytoplasm] + proton [cytoplasm] + hydrogenphosphate [cytoplasm] + Pyridoxamine [cytoplasm]. Pyridoxamine transport via ECF transporter, periplasmatic, no gene assigned.
- Pyridoxine [extracellular] <-> Pyridoxine [periplasm]. Pyridoxine diffusion extracellular to periplasm, no gene assigned.
- ATP [cytoplasm] + Water [cytoplasm] + Pyridoxine [periplasm] -> ADP [cytoplasm] + proton [cytoplasm] + hydrogenphosphate [cytoplasm] + Pyridoxine [cytoplasm]. Pyridoxine transport via ECF transporter, periplasmatic, no gene assigned.
- Pyridoxal [extracellular] <-> Pyridoxal [periplasm]. Pyridoxal diffusion extracellular to periplasm, no gene assigned.
- ATP [cytoplasm] + Water [cytoplasm] + Pyridoxal [periplasm] -> ADP [cytoplasm] + proton [cytoplasm] + hydrogenphosphate [cytoplasm] + Pyridoxal [cytoplasm]. Pyridoxal transport via ECF transporter, periplasmatic, no gene assigned.
- Pyruvate [extracellular] <-> Pyruvate [periplasm]. pyruvate diffusion extracellular to periplasm, no gene assigned.
- ATP [cytoplasm] + Water [cytoplasm] + Ubiquinone-8 [periplasm] -> ADP [cytoplasm] + proton [cytoplasm] + hydrogenphosphate [cytoplasm] + Ubiquinone-8 [cytoplasm]. Ubiquinone-8 uptake via ABC transporter, periplasmatic, no gene assigned.
- Ubiquinone-8 [extracellular] <-> Ubiquinone-8 [periplasm]. Ubiquinone-8 diffusion extracellular to periplasm, no gene assigned.
- Riboflavin [extracellular] <-> Riboflavin [periplasm]. Riboflavin diffusion extracellular to periplasm, no gene assigned.
- proton [periplasm] + Riboflavin [periplasm] <-> proton [cytoplasm] + Riboflavin [cytoplasm]. riboflavin transport in via proton symport reversible, periplasmatic, no gene assigned.
- D-ribose [extracellular] <-> D-ribose [periplasm]. D-ribose diffusion extracellular to periplasm, no gene assigned.
- ATP [cytoplasm] + Water [cytoplasm] + D-ribose [periplasm] -> ADP [cytoplasm] + proton [cytoplasm] + hydrogenphosphate [cytoplasm] + D-ribose [cytoplasm]. D-ribose transport via ABC system, periplasmatic (EC 3.6.3.17), no gene assigned.
- ATP [cytoplasm] + Water [cytoplasm] + D-ribose [cytoplasm] -> ADP [cytoplasm] + proton [cytoplasm] + hydrogenphosphate [cytoplasm] + D-ribose [periplasm]. D-ribose transport out via ABC system, periplasmatic, no gene assigned.
- Salicin [extracellular] <-> Salicin [periplasm]. Salicin diffusion extracellular to periplasm, no gene assigned.
- Phosphoenolpyruvate [cytoplasm] + Salicin [periplasm] -> Pyruvate [cytoplasm] + Salicin 6-phosphate [cytoplasm]. salicin transport via PEP:Pyr PTS, periplasmatic, no gene assigned.
- D-glucitol [extracellular] <-> D-glucitol [periplasm]. D-glucitol diffusion extracellular to periplasm, no gene assigned.
- Phosphoenolpyruvate [cytoplasm] + D-glucitol [periplasm] -> Pyruvate [cytoplasm] + D-Sorbitol 6-phosphate [cytoplasm]. D sorbitol transport via PEPPyr PTS, periplasmatic, no gene assigned.
- Siroheme [extracellular] <-> Siroheme [periplasm]. Siroheme diffusion extracellular to periplasm, no gene assigned.
- ATP [cytoplasm] + Water [cytoplasm] + Siroheme [periplasm] -> ADP [cytoplasm] + proton [cytoplasm] + hydrogenphosphate [cytoplasm] + Siroheme [cytoplasm]. Siroheme transport via ABC system, periplasmatic, no gene assigned.
- sulfate [extracellular] <-> sulfate [periplasm]. sulfate diffusion extracellular to periplasm, no gene assigned.
- proton [periplasm] + sulfate [periplasm] <-> proton [cytoplasm] + sulfate [cytoplasm]. sulfate transport in via proton symport, periplasmatic, no gene assigned.
- ATP [cytoplasm] + Water [cytoplasm] + sulfate [periplasm] -> ADP [cytoplasm] + proton [cytoplasm] + hydrogenphosphate [cytoplasm] + sulfate [cytoplasm]. sulfate transport via ABC system, periplasmatic (EC 3.6.3.25), no gene assigned.
- Spermidine [extracellular] <-> Spermidine [periplasm]. Spermidine diffusion extracellular to periplasm, no gene assigned.
- ATP [cytoplasm] + Water [cytoplasm] + Spermidine [periplasm] -> ADP [cytoplasm] + proton [cytoplasm] + hydrogenphosphate [cytoplasm] + Spermidine [cytoplasm]. spermidine transport via ABC system, periplasmatic (EC 3.6.3.31), no gene assigned.
- proton [cytoplasm] + Serotonin [cytoplasm] -> proton [periplasm] + Serotonin [periplasm]. Dopamine transport out via proton symport, periplasmatic, no gene assigned.
- Serotonin [extracellular] <-> Serotonin [periplasm]. serotonin(1+) diffusion extracellular to periplasm, no gene assigned.
- starch, structure 1 (1,6-{7[1,4-Glc], 4[1,4-Glc]}) [extracellular] <-> starch, structure 1 (1,6-{7[1,4-Glc], 4[1,4-Glc]}) [periplasm]. starch, structure 1 (1,6-{7[1,4-Glc], 4[1,4-Glc]}) diffusion extracellular to periplasm, no gene assigned.
- starch, structure 2 (1,6-{2[1,4-Glc], [1,4-Glc]}) [extracellular] <-> starch, structure 2 (1,6-{2[1,4-Glc], [1,4-Glc]}) [periplasm]. starch, structure 2 (1,6-{2[1,4-Glc], [1,4-Glc]}) diffusion extracellular to periplasm, no gene assigned.
- Succinate [extracellular] <-> Succinate [periplasm]. Succinate diffusion extracellular to periplasm, no gene assigned.
- proton [periplasm] + Succinate [periplasm] <-> proton [cytoplasm] + Succinate [cytoplasm]. succinate transport via proton symport, periplasmatic, no gene assigned.
- Sucrose [extracellular] <-> Sucrose [periplasm]. Sucrose diffusion extracellular to periplasm, no gene assigned.
- Phosphoenolpyruvate [cytoplasm] + Sucrose [periplasm] -> Pyruvate [cytoplasm] + Sucrose 6-phosphate [cytoplasm]. sucrose transport via PEP:Pyr PTS, periplasmatic, no gene assigned.
- sulfoacetate [extracellular] <-> sulfoacetate [periplasm]. sulfoacetate diffusion extracellular to periplasm, no gene assigned.
- ATP [cytoplasm] + Water [cytoplasm] + sulfoacetate [periplasm] -> ADP [cytoplasm] + proton [cytoplasm] + hydrogenphosphate [cytoplasm] + sulfoacetate [cytoplasm]. sulfoacetate transport via ABC system, periplasmatic, no gene assigned.
- Taurine [extracellular] <-> Taurine [periplasm]. Taurine diffusion extracellular to periplasm, no gene assigned.
- ATP [cytoplasm] + Water [cytoplasm] + Taurine [periplasm] -> ADP [cytoplasm] + proton [cytoplasm] + hydrogenphosphate [cytoplasm] + Taurine [cytoplasm]. taurine transport via ABC system, periplasmatic (EC 3.6.3.36), no gene assigned.
- Thiamin [extracellular] <-> Thiamin [periplasm]. Thiamin diffusion extracellular to periplasm, no gene assigned.
- ATP [cytoplasm] + Water [cytoplasm] + Thiamin [periplasm] -> ADP [cytoplasm] + proton [cytoplasm] + hydrogenphosphate [cytoplasm] + Thiamin [cytoplasm]. thiamine transport via ABC system, periplasmatic, no gene assigned.
- Trehalose [extracellular] <-> Trehalose [periplasm]. Trehalose diffusion extracellular to periplasm, no gene assigned.
- Phosphoenolpyruvate [cytoplasm] + Trehalose [periplasm] -> Pyruvate [cytoplasm] + alpha,alpha-Trehalose 6-phosphate [cytoplasm]. trehalose transport via PEP:Pyr PTS, periplasmatic (EC 2.7.1.69), no gene assigned.
- L-tryptophan [extracellular] <-> L-tryptophan [periplasm]. L-tryptophan diffusion extracellular to periplasm, no gene assigned.
- proton [periplasm] + L-tryptophan [periplasm] <-> proton [cytoplasm] + L-tryptophan [cytoplasm]. L-tryptophan reversible transport via proton symport, periplasmatic, no gene assigned.
- proton [cytoplasm] + Tryptamine [cytoplasm] -> proton [periplasm] + Tryptamine [periplasm]. Tryptamine transport out via proton symport, periplasmatic, no gene assigned.
- Tryptamine [extracellular] <-> Tryptamine [periplasm]. Tryptamine diffusion extracellular to periplasm, no gene assigned.
- thiosulfate(2-) [extracellular] <-> thiosulfate(2-) [periplasm]. thiosulfate(2-) diffusion extracellular to periplasm, no gene assigned.
- ATP [cytoplasm] + Water [cytoplasm] + thiosulfate(2-) [periplasm] -> ADP [cytoplasm] + proton [cytoplasm] + hydrogenphosphate [cytoplasm] + thiosulfate(2-) [cytoplasm]. thiosulfate transport via ABC system, periplasmatic (EC 3.6.3.25), no gene assigned.
- tetradecanoate (n-C14:0) [extracellular] <-> tetradecanoate (n-C14:0) [periplasm]. tetradecanoate (n-C14:0) diffusion extracellular to periplasm, no gene assigned.
- proton [periplasm] + tetradecanoate (n-C14:0) [periplasm] -> proton [cytoplasm] + tetradecanoate (n-C14:0) [cytoplasm]. Tetradecanoate transport via proton symport, periplasmatic, no gene assigned.
- L-tyrosine [extracellular] <-> L-tyrosine [periplasm]. L-tyrosine diffusion extracellular to periplasm, no gene assigned.
- proton [periplasm] + L-tyrosine [periplasm] <-> proton [cytoplasm] + L-tyrosine [cytoplasm]. L-tyrosine reversible transport via proton symport, periplasmatic, no gene assigned.
- uracil [extracellular] <-> uracil [periplasm]. uracil diffusion extracellular to periplasm, no gene assigned.
- proton [periplasm] + uracil [periplasm] -> proton [cytoplasm] + uracil [cytoplasm]. uracil transport in via proton symport, periplasmatic, no gene assigned.
- Urea [extracellular] <-> Urea [periplasm]. Urea diffusion extracellular to periplasm, no gene assigned.
- Urea [periplasm] <-> Urea [cytoplasm]. Urea Transport via Facilitate Diffusion, periplasmatic, no gene assigned.
- L-valine [extracellular] <-> L-valine [periplasm]. L-valine diffusion extracellular to periplasm, no gene assigned.
- ATP [cytoplasm] + Water [cytoplasm] + L-valine [periplasm] -> ADP [cytoplasm] + proton [cytoplasm] + hydrogenphosphate [cytoplasm] + L-valine [cytoplasm]. L-valine transport via ABC system, periplasmatic, no gene assigned.
- proton [periplasm] + L-valine [periplasm] <-> proton [cytoplasm] + L-valine [cytoplasm]. L-valine reversible transport via proton symport, periplasmatic, no gene assigned.
- Sodium [periplasm] + L-valine [periplasm] -> Sodium [cytoplasm] + L-valine [cytoplasm]. L-Valine Transport in via Sodium Symport, periplasmatic, no gene assigned.
- Xanthine [extracellular] <-> Xanthine [periplasm]. Xanthine diffusion extracellular to periplasm, no gene assigned.
- proton [periplasm] + Xanthine [periplasm] -> proton [cytoplasm] + Xanthine [cytoplasm]. xanthine transport in via proton symport, periplasmatic, no gene assigned.

Subsystem: Transport, periplasmatic